Published model iND750: Pyruvate metabolism
Organism: Saccharomyces cerevisiae S288C
16 reactions and 23 genes.
The model file names no subsystems; reactions are grouped by the subsystem or pathway that their identifiers have in BiGG, VMH, KEGG or MetaCyc, so a group may be only a fragment of its pathway.

- Acetate + CoA + H+ → Acetyl-CoA + H2O in the cytosol. acetyl-CoA hydrolase (EC 3.1.2.1), encoded by ACH1 [YBL015W].
- Acetate + ATP + CoA → Acetyl-CoA + AMP + Diphosphate in the cytosol. acetyl-CoA synthetase (EC 6.2.1.1), encoded by ACS2 [YLR153C].
- Acetate + ATP + CoA → Acetyl-CoA + AMP + Diphosphate in the peroxisome. acetyl-CoA synthetase (EC 6.2.1.1), encoded by ACS1 [YAL054C].
- 2-Oxoglutarate + L-Alanine ⇌ L-Glutamate + Pyruvate in the mitochondria. L-alanine transaminase, mitochondrial (EC 2.6.1.2), encoded by ALT1 [YLR089C].
- Ethanol + NAD+ ⇌ Acetaldehyde + H+ + NADH in the cytosol. alcohol dehydrogenase (ethanol) (EC 1.1.1.1, 1.1.1.71), encoded by SFA1 [YDL168W] or ADH5 [YBR145W] or ADH2 [YMR303C] or ADH1 [YOL086C] or ADH4 [YGL256W].
- Acetaldehyde + H2O + NADP+ → Acetate + 2 H+ + NADPH in the mitochondria. aldehyde dehydrogenase (acetylaldehyde, NADP), mitochondrial (EC 1.2.1.-, 1.2.1.4, 1.2.1.5), encoded by ALD4 [YOR374W].
- Acetate + ATP + CoA → Acetyl-CoA + AMP + Diphosphate in the mitochondria. acetyl-CoA synthetase (EC 6.2.1.1), encoded by ACS1 [YAL054C].
- Acetyl-CoA + 2-Oxoglutarate + H2O → CoA + H+ + 2-Hydroxybutane-1,2,4-tricarboxylate in the mitochondria. homocitrate synthase, no gene assigned.
- Dihydrolipoamide + NAD+ ⇌ H+ + Lipoamide + NADH in the mitochondria. glycine-cleavage complex (lipoamide), mitochondrial (EC 1.8.1, 1.8.1.4), encoded by GCV2 [YMR189W] and GCV1 [YDR019C] and LPD1 [YFL018C] and GCV3 [YAL044C].
- H2O + (R)-S-Lactoylglutathione → Reduced glutathione + H+ + D-Lactate in the mitochondria. hydroxyacylglutathione hydrolase, mitochondrial (EC 3.1.2.6), encoded by GLO4 [YOR040W].
- 2 Ferricytochrome c + D-Lactate → 2 Ferrocytochrome c + Pyruvate in the mitochondria. D-lactate dehydrogenase, mitochondrial, encoded by DLD1 [YDL174C].
- Acetyl-CoA + 2-Oxoglutarate + H2O → CoA + H+ + 2-Hydroxybutane-1,2,4-tricarboxylate in the nucleus. homocitrate synthase, encoded by LYS20 [YDL182W] or LYS21 [YDL131W].
- H2O + L-Lactaldehyde + NAD+ ⇌ 2 H+ + L-Lactate + NADH in the mitochondria. lactaldehyde dehydrogenase, mitochondrial (EC 1.2.1.22), encoded by ALD5 [YER073W].
- L-Malate + NAD+ → CO2 + NADH + Pyruvate in the mitochondria. malic enzyme (NAD), mitochondrial (EC 1.1.1.38, 1.1.1.39), encoded by MAE1 [YKL029C].
- L-Malate + NADP+ → CO2 + NADPH + Pyruvate in the mitochondria. malic enzyme (NADP), mitochondrial (EC 1.1.1.40), encoded by MAE1 [YKL029C].
- H+ + Pyruvate → Acetaldehyde + CO2 in the cytosol. pyruvate decarboxylase (EC 4.1.1.1), encoded by PDC5 [YLR134W] or PDC6 [YGR087C] or PDC1 [YLR044C].

Genes: ACH1, ACS2, ACS1, ALT1, SFA1, ADH5, ADH2, ADH1, ADH4, ALD4, DLD1, GCV2, GCV1, LPD1, GCV3, GLO4, LYS20, LYS21, ALD5, MAE1, PDC5, PDC6, PDC1